L-isoleucine degradation I in an organism or community that the file does not name
Subsystem of 380_genome (pavan-kumar-s/community_modelling), a genome-scale metabolic model of an organism or community that the file does not name. It holds 24 reactions and 5 genes.

1. Succinyl-CoA:acetyl-CoA C-acyltransferase, EC 2.3.1.9, 2.3.1.16
   CoA + 3-Oxoadipyl-CoA → Acetyl-CoA + Succinyl-CoA  (cytosol)
   Genes: NODE_1_46830_45661 or NODE_2_481451_482608 or NODE_2_312418_313575

2. acetyl-CoA:propanoyl-CoA 2-C-acetyltransferase, EC 2.3.1.9, 2.3.1.16
   Acetyl-CoA + Propionyl-CoA ⇌ CoA + 2-Methylacetoacetyl-CoA  (cytosol)
   Genes: NODE_1_46830_45661 or NODE_2_481451_482608 or NODE_2_312418_313575

3. butanoyl-CoA:acetyl-CoA C-butanoyltransferase, EC 2.3.1.9, 2.3.1.16
   Acetyl-CoA + Butyryl-CoA ⇌ CoA + 3-Oxohexanoyl-CoA  (cytosol)
   Genes: NODE_1_46830_45661 or NODE_2_481451_482608 or NODE_2_312418_313575

4. Octanoyl-CoA:acetyl-CoA C-acyltransferase, EC 2.3.1.9, 2.3.1.16
   Acetyl-CoA + Octanoyl-CoA ⇌ CoA + 3-Oxodecanoyl-CoA  (cytosol)
   Genes: NODE_1_46830_45661 or NODE_2_481451_482608 or NODE_2_312418_313575

5. myristoyl-CoA:acetylCoA C-myristoyltransferase, EC 2.3.1.9, 2.3.1.16
   Acetyl-CoA + Myristoyl-CoA ⇌ CoA + 3-Oxopalmitoyl-CoA  (cytosol)
   Genes: NODE_1_46830_45661 or NODE_2_481451_482608 or NODE_2_312418_313575

6. Decanoyl-CoA:acetyl-CoA C-acyltransferase, EC 2.3.1.9, 2.3.1.16
   Acetyl-CoA + Decanoyl-CoA ⇌ CoA + 3-Oxododecanoyl-CoA  (cytosol)
   Genes: NODE_1_46830_45661 or NODE_2_481451_482608 or NODE_2_312418_313575

7. Hexanoyl-CoA:acetyl-CoA C-acyltransferase, EC 2.3.1.9, 2.3.1.16
   Acetyl-CoA + Hexanoyl-CoA ⇌ CoA + 3-Oxooctanoyl-CoA  (cytosol)
   Genes: NODE_1_46830_45661 or NODE_2_481451_482608 or NODE_2_312418_313575

8. rxn03796, EC 2.3.1.9, 2.3.1.16
   CoA + Benzoyl acetyl-CoA ⇌ H+ + Acetyl-CoA + Benzoyl-CoA  (cytosol)
   Genes: NODE_1_46830_45661 or NODE_2_481451_482608 or NODE_2_312418_313575

9. Acyl-CoA:acetyl-CoA C-acyltransferase, EC 2.3.1.9, 2.3.1.16
   Acetyl-CoA + Acyl-CoA ⇌ CoA + 3-Oxoacyl-CoA  (cytosol)
   Genes: NODE_1_46830_45661 or NODE_2_481451_482608 or NODE_2_312418_313575

10. Lauroyl-CoA:acetyl-CoA C-acyltransferase, EC 2.3.1.9, 2.3.1.16
   Acetyl-CoA + Lauroyl-CoA ⇌ CoA + 3-Oxotetradecanoyl-CoA  (cytosol)
   Genes: NODE_1_46830_45661 or NODE_2_481451_482608 or NODE_2_312418_313575

11. rxn07681, EC 2.3.1.9, 2.3.1.16
   Acetyl-CoA + OPC6-CoA ⇌ CoA + 3-Oxo-OPC8-CoA  (cytosol)
   Genes: NODE_1_46830_45661 or NODE_2_481451_482608 or NODE_2_312418_313575

12. rxn07685, EC 2.3.1.9, 2.3.1.16
   Acetyl-CoA + OPC4-CoA ⇌ CoA + 3-Oxo-OPC6-CoA  (cytosol)
   Genes: NODE_1_46830_45661 or NODE_2_481451_482608 or NODE_2_312418_313575

13. rxn07689, EC 2.3.1.9, 2.3.1.16
   Acetyl-CoA + (+)-7-Isojasmonic acid CoA ⇌ CoA + 3-Oxo-OPC4-CoA  (cytosol)
   Genes: NODE_1_46830_45661 or NODE_2_481451_482608 or NODE_2_312418_313575

14. rxn07727, EC 2.3.1.9, 2.3.1.16
   Acetyl-CoA + (4Z,7Z,10Z,13Z,16Z,19Z)-Docosahexaenoyl-CoA ⇌ CoA + (6Z,9Z,12Z,15Z,18Z,21Z)-3-Oxotetracosahexa-6,9,12,15,18,21-enoyl-CoA  (cytosol)
   Genes: NODE_1_46830_45661 or NODE_2_481451_482608 or NODE_2_312418_313575

15. rxn07743, EC 2.3.1.9, 2.3.1.16
   Acetyl-CoA + (4Z,7Z,10Z,13Z,16Z)-Docosapentaenoyl-CoA ⇌ CoA + (6Z,9Z,12Z,15Z,18Z)-3-Oxotetracosapenta-6,9,12,15,18-enoyl-CoA  (cytosol)
   Genes: NODE_1_46830_45661 or NODE_2_481451_482608 or NODE_2_312418_313575

16. 7-methyl-3-oxo-6-octenoyl-CoA:acetyl-CoA C-acyltransferase, EC 2.3.1.9, 2.3.1.16
   CoA + 7-Methyl-3-oxo-6-octenoyl-CoA ⇌ Acetyl-CoA + 5-Methylhex-4-enoyl-CoA  (cytosol)
   Genes: NODE_1_46830_45661 or NODE_2_481451_482608 or NODE_2_312418_313575

17. 3-methylcrotonyl-CoA:acetyl-CoA C-acyltransferase, EC 2.3.1.9, 2.3.1.16
   CoA + 5-Methyl-3-oxo-4-hexenoyl-CoA ⇌ H+ + Acetyl-CoA + Dimethylacryloyl-CoA  (cytosol)
   Genes: NODE_1_46830_45661 or NODE_2_481451_482608 or NODE_2_312418_313575

18. L-Leucine:2-oxoglutarate aminotransferase, EC 2.6.1.6, 2.6.1.42
   2-Oxoglutarate + L-Leucine ⇌ L-Glutamate + 4MOP  (cytosol)
   Genes: NODE_3_55424_56425

19. L-Valine:2-oxoglutarate aminotransferase, EC 2.6.1.6, 2.6.1.42
   2-Oxoglutarate + L-Valine ⇌ L-Glutamate + 3-Methyl-2-oxobutanoate  (cytosol)
   Genes: NODE_3_55424_56425

20. L-Isoleucine:2-oxoglutarate aminotransferase, EC 2.6.1.6, 2.6.1.42
   2-Oxoglutarate + L-Isoleucine ⇌ L-Glutamate + 3MOP  (cytosol)
   Genes: NODE_3_55424_56425

21. 3-Hydroxypropionyl-CoA hydro-lyase, EC 4.2.1.116
   3-Hydroxypropanoyl-CoA ⇌ H2O + Acrylyl-CoA  (cytosol)

22. 2-methyl-branched-chain-acyl-CoA:NAD+ 2-oxidoreductase, EC 1.3.8.5, 1.3.1.52
   H+ + NADH + Tiglyl-CoA → NAD + 2-Methylbutyryl-CoA  (cytosol)
   Genes: NODE_1_49846_48698

23. acetyl-CoA C-acyltransferase, putative / 3-ketoacyl-CoA thiolase, putative, EC 2.3.1.9, 2.3.1.16
   CoA + 3alpha,7alpha-Dihydroxy-5beta-24-oxocholestanoyl-CoA → Propionyl-CoA + Chenodeoxyglycocholoyl-CoA  (cytosol)
   Genes: NODE_1_46830_45661 or NODE_2_481451_482608 or NODE_2_312418_313575

24. 3-ketoacyl-CoA thiolase, EC 2.3.1.9, 2.3.1.16
   CoA + 3-Oxostearoyl-CoA → H+ + Acetyl-CoA + Palmitoyl-CoA  (cytosol)
   Genes: NODE_1_46830_45661 or NODE_2_481451_482608 or NODE_2_312418_313575